AGORA 1.03 Yersinia pseudotuberculosis YPIII: Methionine and cysteine metabolism
Organism: Yersinia pseudotuberculosis YPIII
28 reactions and 31 genes.

1. Methyltransferase (5MTHCYST)
   5 Methyltetrahydropteroyltri L glutamate + S-Adenosyl-L-homocysteine + H+ <=> S-Adenosyl-L-methionine + Tetrahydropteroyltri L glutamate  (cytosol)
   Genes: g.1842.peg.3684

2. S-adenosylhomocysteine nucleosidase reversible (AHCYSNS_r), EC 3.2.2.9
   S-Adenosyl-L-homocysteine + H2O <=> Adenine + S-Ribosyl-L-homocysteine  (cytosol)
   Genes: g.1842.peg.3634 and g.1842.peg.3634

3. S-ribosylhomocysteine cleavage enzyme (RHCCE), EC 4.4.1.21
   S-Ribosyl-L-homocysteine => 4,5-dihydroxy-2,3-pentanedione + L-homocysteine  (cytosol)
   Genes: g.1842.peg.2266

4. Methionine Synthase (METS), EC 2.1.1.13
   5-Methyltetrahydrofolate + L-homocysteine => H+ + L-methionine + 5,6,7,8-Tetrahydrofolate  (cytosol)
   Genes: 502800.3.peg.361

5. Methionine Adenosyltransferase (METAT), EC 2.5.1.6
   ATP + H2O + L-methionine => S-Adenosyl-L-methionine + phosphate + Diphosphate  (cytosol)
   Genes: g.1842.peg.4035

6. methionine g lyase (METGL), EC 4.4.1.11
   H2O + L-methionine => 2-Oxobutanoate + Methanethiol + Ammonium  (cytosol)
   Genes: g.1842.peg.1657

7. O-succinylhomoserine lyase (elimination), reversible (SHSL4r), EC 2.5.1.48, 4.2.99.9, 4.3.1
   H2O + O-Succinyl-L-homoserine <=> 2-Oxobutanoate + H+ + Ammonium + Succinate  (cytosol)
   Genes: g.1842.peg.3780

8. O-succinylhomoserine lyase reversible (SHSL1r)
   L-cysteine + O-Succinyl-L-homoserine <=> L-cystathionine + H+ + Succinate  (cytosol)
   Genes: 502800.3.peg.4040

9. cystathionine b-lyase (CYSTL), EC 4.4.1.8
   L-cystathionine + H2O => L-homocysteine + Ammonium + pyruvate  (cytosol)
   Genes: 502800.3.peg.1397 or 502800.3.peg.3845 or 502800.3.peg.660

10. 5 methyltetrahydropteroyltriglutamate homocysteine S methyltransferase (MTHPTGHM)
   5 Methyltetrahydropteroyltri L glutamate + L-homocysteine => L-methionine + Tetrahydropteroyltri L glutamate  (cytosol)
   Genes: 502800.3.peg.3901

11. D-cysteine desulfhydrase (DCYSDS)
   D-Cysteine + H2O <=> Hydrogen sulfide + Ammonium + pyruvate  (cytosol)

12. cysteine synthase (CYSS), EC 2.5.1.47, 2.5.1.65
   O-Acetyl-L-serine + Hydrogen sulfide => acetate + L-cysteine + H+  (cytosol)
   Genes: 502800.3.peg.1392 or 502800.3.peg.1409 or 502800.3.peg.3179 or 502800.3.peg.75

13. cysteine synthase (Thiosulfate) (CYSS3r)
   O-Acetyl-L-serine + Reduced thioredoxin + thiosulfate(2-) <=> acetate + L-cysteine + H+ + Sulfite + Oxidized thioredoxin  (cytosol)
   Genes: 502800.3.peg.1392 or 502800.3.peg.1409 or 502800.3.peg.3179 or 502800.3.peg.75

14. Cysteine Desulfhydrase (CYSDS), EC 4.4.1.1, 4.4.1.28, 4.4.1.8
   L-cysteine + H2O => Hydrogen sulfide + Ammonium + pyruvate  (cytosol)
   Genes: g.1842.peg.193 or g.1842.peg.3261 or g.1842.peg.4331

15. O-succinylhomoserine lyase (H2S), irreversible (SHSL2), EC 2.5.1.-, 2.5.1.48
   Hydrogen sulfide + O-Succinyl-L-homoserine => H+ + L-homocysteine + Succinate  (cytosol)
   Genes: 502800.3.peg.4040

16. sulfite reductase (NADPH2) (SULR), EC 1.8.1.2
   3 H2O + Hydrogen sulfide + 3 NADP+ <=> 5 H+ + 3 NADPH + Sulfite  (cytosol)
   Genes: g.1842.peg.3523 and g.1842.peg.3858

17. Cysteine racemase (CYSR)
   L-cysteine <=> D-Cysteine  (cytosol)

18. O-Acetyl-L-homoserine succinate-lyase (adding cysteine) (METB1), EC 2.5.1.48
   O-Acetyl-L-homoserine + L-cysteine => acetate + L-cystathionine + H+  (cytosol)
   Genes: 502800.3.peg.4040

19. 2-Hydroxy-3-keto-5-methylthiopentenyl-1-phosphate isomerase (HKMPPI)
   2-Hydroxy-3-keto-5-methylthiopentenyl-1-phosphate => 2,3-diketo-5-methylthio-1-phosphopentane  (cytosol)
   Genes: g.1842.peg.2766

20. Acireductone Synthase (Homo Sapiens) (DKMPPD3)
   2,3-diketo-5-methylthio-1-phosphopentane + H2O => 1,2-Dihydroxy-5-(methylthio)pent-1-en-3-one + H+ + phosphate  (cytosol)
   Genes: g.1842.peg.2766

21. Acireductone Dixoygenase 1 (Homo Sapiens) (DKMPPD2)
   1,2-Dihydroxy-5-(methylthio)pent-1-en-3-one + O2 => 2-keto-4-methylthiobutyrate + Formate + H+  (cytosol)
   Genes: g.1842.peg.2807

22. 2-keto-4-methylthiobutyrate transamination (UNK3), EC 2.6.1.5, 2.6.1.57
   2-keto-4-methylthiobutyrate + L-glutamate(1-) => 2-Oxoglutarate + L-methionine  (cytosol)
   Genes: g.1842.peg.908 or g.1842.peg.2212

23. homoserine O-succinyltransferase (HSST), EC 2.3.1.46
   L-homoserine + Succinyl-CoA => CoA + O-Succinyl-L-homoserine  (cytosol)
   Genes: 502800.3.peg.356

24. 3-Mercaptolactate:NAD+ Oxidoreductase (MCLOR)
   3-Mercaptolactate + NAD+ <=> H+ + 3-mercaptopyruvate + NADH  (cytosol)
   Genes: g.1842.peg.1955

25. 3-Mercaptopyruvate Sulfurtransferase (MCPST), EC 2.8.1.2
   hydrogen cyanide + 3-mercaptopyruvate => H+ + pyruvate + thiocyanate  (cytosol)
   Genes: g.1842.peg.2591

26. RE3009C
   Phosphoadenosine phosphosulfate + Reduced thioredoxin => 2 H+ + adenosine 3,5-bismonophosphate(4-) + Sulfite + Oxidized thioredoxin  (cytosol)
   Genes: unknown gene and g.1842.peg.3847

27. Serine acetyltransferase (EC 2.3.1.30) (SERATi)
   Acetyl-CoA + L-serine => O-Acetyl-L-serine + CoA  (cytosol)
   Genes: 502800.3.peg.4081

28. L-Serine Ammonia-Lyase Ec:4.3.1.17 (r0060)
   L-serine => Ammonium + pyruvate  (cytosol)
   Genes: g.1842.peg.1969 and g.1842.peg.1969

Genes: g.1842.peg.3684, g.1842.peg.3634, g.1842.peg.193, g.1842.peg.3261, g.1842.peg.4331, 502800.3.peg.1392, 502800.3.peg.1409, 502800.3.peg.3179, 502800.3.peg.75, 502800.3.peg.1397, 502800.3.peg.3845, 502800.3.peg.660, g.1842.peg.2807, g.1842.peg.2766, 502800.3.peg.356, g.1842.peg.1955, g.1842.peg.2591, g.1842.peg.4035, 502800.3.peg.4040, g.1842.peg.1657, 502800.3.peg.361, 502800.3.peg.3901, g.1842.peg.3847, g.1842.peg.2266, 502800.3.peg.4081, g.1842.peg.3780, g.1842.peg.3523, g.1842.peg.3858, g.1842.peg.908, g.1842.peg.2212, g.1842.peg.1969